metaCycRxns (SysBioChalmers/RAVEN): cis-alkene biosynthesis
Organism: an organism or community that the file does not name
4 reactions.

1. RXN-18555, EC 2.3.3.20
   2 ACYL-COA + H2O -> 2 CoA + CPD-19853 + H+

2. RXN-18556, EC 1.1.1.412
   CPD-19853 + NADPH + H+ -> 2-Alkyl-3-hydroxy-fatty-acids + NADP

3. RXN-18557, EC 6.1.3.1
   2-Alkyl-3-hydroxy-fatty-acids + ATP -> AMP + CPD-19854 + PPi

4. RXN-18558, EC 4.1.1.114
   CPD-19854 -> CO2 + Non-branched-alkenes